One subsystem of Streptococcus salivarius JIM8777 (Bhagyasri20/ScRNA_seq), a genome-scale metabolic model of Streptococcus salivarius JIM8777: 4 reactions and 4 genes.
The model file names no subsystems; reactions are grouped by the subsystem or pathway that their identifiers have in BiGG, VMH, KEGG or MetaCyc, so a group may be only a fragment of its pathway.

- 2-Hydroxybutyrate + Nicotinamide adenine dinucleotide <=> 2-Oxobutanoate + Proton + Nicotinamide adenine dinucleotide - reduced in the cytosol. 2-Hydroxybutyrate:NAD+ Oxidoreductase (EC 1.1.1.27), encoded by g.26457.CDS.108 or g.26457.CDS.1563.
- Coenzyme A + 3-oxopropanoate + Nicotinamide adenine dinucleotide phosphate <=> Proton + Malonyl-CoA + Nicotinamide adenine dinucleotide phosphate - reduced in the cytosol. 3-Oxopropanoate:NADP+ oxidoreductase (decarboxylating, CoA-acetylating), encoded by g.26457.CDS.1684.
- Malonyl-CoA + Pyruvate <=> Acetyl-CoA + Oxaloacetate in the cytosol. Malonyl CoA pyruvate carboxytransferase, encoded by g.26457.CDS.737.
- (S)-Methylmalonyl Coenzyme A + Pyruvate <=> Oxaloacetate + Propionyl-CoA in the cytosol. S 2 Methyl 3 oxopropanoyl CoA pyruvate carboxyltransferase, encoded by g.26457.CDS.737.

Genes: g.26457.CDS.108, g.26457.CDS.1563, g.26457.CDS.737, g.26457.CDS.1684

Subsystem: Propanoate metabolism